CoA synthesis in Homo sapiens
Subsystem of blankName (saracardoso/Metabolic_Models), a genome-scale metabolic model of Homo sapiens. It holds 3 reactions and 1 gene.

reaction | equation | compartment | EC | gene rule | PMID
Pyrophasphatase (Dephospho Coenzyme A, Extracellular) | H2O + dephospho-CoA → AMP + 2 H+ + phosphopantetheine | extracellular | - | - | - Closed in the default model.
Phosphatase, Extracellular | H2O + phosphopantetheine → Pi + pantetheine | extracellular | - | - | - Closed in the default model.
Phosphopantothenate-Cysteine Ligase | ATP + cysteine + D-4-phosphopantothenate → (R)-4-phosphopantothenoyl-cysteine + AMP + H+ + PPi | cytosol | 3.1.3.4 | PPCS | -